Folate Metabolism in Vibrio mediterranei NBRC 15635
Subsystem of EMBL GEMs Vibrio mediterranei NBRC 15635, a genome-scale metabolic model of Vibrio mediterranei NBRC 15635. It holds 9 reactions and 6 genes.
The model file names no subsystems; reactions are grouped by the subsystem or pathway that their identifiers have in BiGG, VMH, KEGG or MetaCyc, so a group may be only a fragment of its pathway.

reaction | equation | compartment | EC | gene rule | PMID
Glycolaldehyde dehydrogenase | Glycolaldehyde + H2O + Nicotinamide adenine dinucleotide → Glycolate + 2 H+ + Nicotinamide adenine dinucleotide - reduced | cytosol | 1.2.1.21 | - | -
Methylenetetrahydrofolate dehydrogenase (NADP) | 5,10-Methylenetetrahydrofolate + Nicotinamide adenine dinucleotide phosphate ⇌ 5,10-Methenyltetrahydrofolate + Nicotinamide adenine dinucleotide phosphate - reduced | cytosol | 1.5.1.5 | folD or WP_062458951.1 | -
Methenyltetrahydrofolate cyclohydrolase | H2O + 5,10-Methenyltetrahydrofolate ⇌ 10-Formyltetrahydrofolate + H+ | cytosol | 3.5.4.9 | folD or WP_062458951.1 | -
Formyltetrahydrofolate deformylase | 10-Formyltetrahydrofolate + H2O → Formate + H+ + 5,6,7,8-Tetrahydrofolate | cytosol | 3.5.1.10 | purU | -
Formate-tetrahydrofolate ligase | ATP + Formate + 5,6,7,8-Tetrahydrofolate → 10-Formyltetrahydrofolate + ADP + Phosphate | cytosol | 6.3.4.3 | WP_062458951.1 | -
Tetrahydrofolate aminomethyltransferase | H2O + 5,10-Methenyltetrahydrofolate → 5-Formyltetrahydrofolate + H+ | cytosol | 2.1.2.10 | WP_062456970.1 | -
Aminomethyltransferase | 5-Formyltetrahydrofolate + H+ → H2O + 5,10-Methenyltetrahydrofolate | cytosol | 2.1.2.10 | WP_062456613.1 | -
5,10-methylenetetrahydrofolate reductase (NADH) | 2 H+ + 5,10-Methylenetetrahydrofolate + Nicotinamide adenine dinucleotide - reduced → 5-Methyltetrahydrofolate + Nicotinamide adenine dinucleotide | cytosol | 1.5.1.20 | metF | -
5,10-methylenetetrahydrofolate reductase (NADH) | H+ + 5,10-Methylenetetrahydrofolate + Nicotinamide adenine dinucleotide - reduced → 5-Methyltetrahydrofolate + Nicotinamide adenine dinucleotide | cytosol | 1.5.1.20 | metF | -

Genes: WP_062456613.1, purU, WP_062458951.1, folD, metF, WP_062456970.1